One subsystem of Path2Models BMID000000141776, a genome-scale metabolic model of Erwinia billingiae (strain Eb661): 22 reactions and 38 genes.
The model assigns no subsystems; reactions are grouped by the KEGG pathway of their KEGG reaction, so a group may be only a fragment of its pathway. Arrows are two-way because the pipeline did not curate directions.

1. D-glucose-6-phosphate:NADP+ 1-oxidoreductase, EC 1.1.1.49
   H(+) + 6-O-phosphono-D-glucono-1,5-lactone + NADPH ⇌ NADP(+) + beta-D-glucose 6-phosphate(2-)  (intracellular)
   Genes: zwf or MetaCyc_GHYX_2559_MONOMER

2. 6-phospho-D-gluconate:NADP+ 2-oxidoreductase (decarboxylating), EC 1.1.1.-, 1.1.1.44
   CO(2) + D-ribulose 5-phosphate(2-) + NADPH ⇌ 6-phosphonatooxy-D-gluconate + NADP(+)  (intracellular)
   Genes: gndA or MetaCyc_GHYX_2987_MONOMER

3. 6-phospho-D-gluconate:NADP+ 2-oxidoreductase, EC 1.1.1.43
   H(+) + 6-phospho-2-dehydro-D-gluconate(3-) + NADPH ⇌ 6-phosphonatooxy-D-gluconate + NADP(+)  (intracellular)
   Genes: MetaCyc_GHYX_403_MONOMER

4. Isocitrate:NADP+ oxidoreductase (decarboxylating), EC 1.1.1.42
   CO(2) + 2-oxoglutarate + NADPH ⇌ NADP(+) + isocitrate(3-)  (intracellular)
   Genes: icd

5. glutathione:NADP+ oxidoreductase, EC 1.6.4.2, 1.8.1.7
   H(+) + glutathione disulfide(2-) + NADPH ⇌ NADP(+) + 2 glutathione  (intracellular)
   Genes: gorA or MetaCyc_GHYX_4412_MONOMER

6. glutathione:hydrogen-peroxide oxidoreductase, EC 1.11.1.9
   hydrogen peroxide + 2 glutathione ⇌ glutathione disulfide(2-) + 2 H2O  (intracellular)
   Genes: EBC_RS11255 or EBC_RS15370 or MetaCyc_GHYX_1948_MONOMER or MetaCyc_GHYX_2793_MONOMER

7. glutathione:lipid-hydroperoxide oxidoreductase, EC 1.11.1.12
   lipid + glutathione disulfide(2-) + 2 H2O ⇌ alkyl hydroperoxide + 2 glutathione  (intracellular)
   Genes: MetaCyc_GHYX_1948_MONOMER or MetaCyc_GHYX_2793_MONOMER

8. gamma-L-glutamyl-L-cysteine:glycine ligase (ADP-forming), EC 6.3.2.3
   H(+) + glutathione + ADP + phosphate ⇌ glycine + ATP + L-gamma-glutamyl-L-cysteinate(1-)  (intracellular)
   Genes: gshB or MetaCyc_GHYX_3756_MONOMER

9. L-glutamate:L-cysteine gamma-ligase (ADP-forming), EC 6.3.2.2
   H(+) + L-gamma-glutamyl-L-cysteinate(1-) + ADP + phosphate ⇌ ATP + L-cysteine zwitterion + L-glutamate  (intracellular)
   Genes: gshA or MetaCyc_GHYX_3557_MONOMER

10. L-cysteinylglycine dipeptidase, EC 3.4.11.1, 3.4.11.2, 3.4.11.23, 3.4.13.-, 3.4.13.18, 3.4.13.3
   H2O + L-cysteinylglycine ⇌ glycine + L-cysteine zwitterion  (intracellular)
   Genes: pepN or pepA or pepB or pepD or MetaCyc_GHYX_1578_MONOMER

11. R04951, EC 3.4.11.1, 3.4.11.2, 3.4.11.23, 3.4.13.-
   H2O + R-S-Cysteinylglycine ⇌ S-alkyl-L-cysteine + glycine  (intracellular)
   Genes: pepN or pepA or pepB or pepD

12. (5-Glutamyl)-peptide:amino-acid 5-glutamyltransferase, EC 2.3.2.2
   H2O + R-S-Glutathione ⇌ H(+) + R-S-Cysteinylglycine + L-glutamate  (intracellular)
   Genes: EBC_RS05970 or ggt or EBC_RS24245

13. glutathione gamma-glutamylaminopeptidase, EC 2.3.2.2, 3.4.11.4, 3.4.19.13
   H2O + glutathione ⇌ L-cysteinylglycine + L-glutamate  (intracellular)
   Genes: EBC_RS05970 or ggt or EBC_RS24245

14. glutathione:L-amino-acid 5-glutamyltransferase, EC 2.3.2.2
   H(+) + an L-amino acid + glutathione ⇌ 5-L-glutamyl amino acid + L-cysteinylglycine  (intracellular)
   Genes: EBC_RS05970 or ggt or EBC_RS24245 or MetaCyc_GHYX_900_MONOMER or MetaCyc_GHYX_4331_MONOMER or MetaCyc_GHYX_4617_MONOMER

15. (5-L-Glutamyl)-L-amino-acid 5-glutamyltransferase (cyclizing), EC 2.3.2.4
   H(+) + an L-amino acid + 5-oxo-L-prolinate ⇌ 5-L-glutamyl amino acid  (intracellular)

16. 5-oxo-L-proline amidohydrolase (ATP-hydrolysing), EC 3.5.2.9
   2 H2O + ATP + 5-oxo-L-prolinate ⇌ H(+) + ADP + L-glutamate + phosphate  (intracellular)

17. RX:glutathione R-transferase, EC 2.5.1.18
   hexyl group + R-S-Glutathione ⇌ glutathione + RX  (intracellular)
   Genes: EBC_RS02075 or EBC_RS03305 or EBC_RS07835 or gstA or EBC_RS11510

18. gamma-L-glutamyl-L-cysteinyl-glycine:spermidine ligase (ADP-forming), EC 6.3.1.8, 6.3.1.9
   H(+) + glutathionylspermidinium(2+) + ADP + phosphate ⇌ spermidine(3+) + ATP + glutathione  (intracellular)
   Genes: MetaCyc_GHYX_3950_MONOMER

19. S-adenosylmethioninamine:putrescine 3-aminopropyltransferase, EC 2.5.1.16
   H(+) + spermidine(3+) + 5'-S-methyl-5'-thioadenosine ⇌ putrescine + S-adenosylmethioninaminium  (intracellular)
   Genes: speE or MetaCyc_GHYX_4812_MONOMER or MetaCyc_GHYX_808_MONOMER

20. S-adenosylmethioninamine:spermidine 3-aminopropyltransferase, EC 2.5.1.16, 2.5.1.22
   H(+) + 5'-S-methyl-5'-thioadenosine + spermine(4+) ⇌ spermidine(3+) + S-adenosylmethioninaminium  (intracellular)
   Genes: speE

21. S-adenosylmethioninamine:cadaverine 3-aminopropyltransferase, EC 2.5.1.16
   H(+) + 5'-S-methyl-5'-thioadenosine + aminopropylcadaverine ⇌ S-adenosylmethioninaminium + cadaverine  (intracellular)
   Genes: speE

22. L-ornithine carboxy-lyase (putrescine-forming), EC 4.1.1.17
   H(+) + L-ornithinium(1+) ⇌ putrescine + CO(2)  (intracellular)
   Genes: EBC_RS20150 or MetaCyc_GHYX_3774_MONOMER

Subsystem: Glutathione metabolism